Campylobacter_jejuni_subsp._jejuni_CF93-6_SEED_model (yw595/SEED): genome-scale metabolic model of Campylobacter jejuni subsp. jejuni
File Seed360111.3.xml in the GitHub repository yw595/SEED.

The model has 850 reactions, 867 metabolites and 510 genes. Metabolites by compartment: cytosol 778, extracellular 89.

Subsystems (reactions, genes):
- Reactions with no subsystem: 460, 178
- Exchange and demand reactions: 45, 0
- Fatty Acid Biosynthesis FASII: 33, 14
- Branched-Chain Amino Acid Biosynthesis: 14, 9
- Methionine Biosynthesis: 13, 11
- pyrimidine conversions: 13, 6
- Folate Biosynthesis: 12, 9
- Purine conversions: 12, 9
- TCA Cycle: 12, 16
- De Novo Purine Biosynthesis: 11, 13
- KDO2-Lipid A biosynthesis: 11, 11
- Coenzyme A Biosynthesis: 10, 8
- Histidine Biosynthesis: 9, 12
- Tryptophan synthesis: 9, 7
- Mevalonate Branch of Isoprenoid Biosynthesis: 9, 6
- Heme and Siroheme Biosynthesis: 9, 8
- Riboflavin, FMN and FAD metabolism: 8, 6
- Common Pathway For Synthesis of Aromatic Compounds (DAHP synthase to chorismate): 7, 8
- Lysine Biosynthesis DAP Pathway: 7, 7
- Arginine Biosynthesis: 6, 7
- Sialic Acid Metabolism: 6, 7
- Pterin biosynthesis: 6, 3
- Glutamine, Glutamate, Aspartate and Asparagine Biosynthesis: 6, 8
- Thiamin biosynthesis: 6, 6
- LOS core oligosaccharide biosynthesis: 6, 6
- NAD and NADP cofactor biosynthesis global: 5, 5
- Glycolysis and Gluconeogenesis: 5, 5
- Pentose phosphate pathway: 4, 3
- Threonine and Homoserine Biosynthesis: 4, 4
- Pyridoxin (Vitamin B6) Biosynthesis: 4, 4
- Proline Synthesis: 4, 3
- Biotin biosynthesis: 4, 4
- Pyruvate metabolism I: anaplerotic reactions, PEP: 4, 5
- Formaldehyde assimilation: Ribulose monophosphate pathway: 4, 3
- MLST: 4, 3
- Polyamine Metabolism: 3, 3
- Isoprenoid Biosynthesis: 3, 2
- Serine Biosynthesis: 3, 4
- Phenylalanine and Tyrosine Branches from Chorismate: 3, 4
- Proline, 4-hydroxyproline uptake and utilization: 3, 1
- Ubiquinone Biosynthesis: 3, 4
- Macromolecule biosynthesis: 3, 95
- Fermentations: Mixed acid: 2, 2
- Alanine biosynthesis: 2, 2
- Carotenoids: 2, 2
- One-carbon metabolism by tetrahydropterines: 2, 2
- Methylcitrate cycle: 2, 1
- Protection from Reactive Oxygen Species: 2, 2
- Glycerol and Glycerol-3-phosphate Uptake and Utilization: 2, 1
- CMP-N-acetylneuraminate Biosynthesis: 1, 2
- Teichoic and lipoteichoic acids biosynthesis: 1, 1
- Pyruvate Alanine Serine Interconversions: 1, 1
- Isoleucine degradation: 1, 1
- Methicillin resistance in Staphylococci: 1, 1
- D-ribose utilization: 1, 1
- Inorganic Sulfur Assimilation: 1, 1
- Arginine and Ornithine Degradation: 1, 1
- Colanic acid biosynthesis: 1, 1
- Threonine anaerobic catabolism gene cluster: 1, 1
- N-linked Glycosylation in Bacteria: 1, 2
- Protein Acetylation and Deacetylation in Bacteria: 1, 1
- dTDP-rhamnose synthesis: 1, 1
- Sucrose Metabolism: 1, 1
- Leucine Degradation and HMG-CoA Metabolism: 1, 1
- Phenylalanine synthesis: 1, 1
- Methylglyoxal Metabolism: 1, 2
- D-Galacturonate Utilization: 1, 1
- Fermentations: Lactate: 1, 1
- Glycerolipid and Glycerophospholipid Metabolism in Bacteria: 1, 1
- Mannose Metabolism: 1, 1
- Calvin-Benson cycle: 1, 1
- Serine-glyoxylate cycle: 1, 1
- Propanediol utilization: 1, 1
- Menaquinone and Phylloquinone Biosynthesis: 1, 1
- Pyruvate:ferredoxin oxidoreductase: 1, 1
- Lipid A-Ara4N pathway ( Polymyxin resistance ): 1, 1
- tRNA processing: 1, 3
- Glu-tRNA(Gln) transamidation: 1, 1
- Glycolate, glyoxylate interconversions: 1, 1
- Terminal cytochrome C oxidases: 1, 4
- Chorismate Synthesis: 1, 1
- tRNA modification Archaea Henri: 1, 1

Biomass reaction Biomass: 34.7965 H2O + 40.1701 ATP + 0.00594512 NAD + 0.00594512 NADP + 0.00594512 CoA + 0.00594512 FAD + 0.00594512 Pyridoxal phosphate + 0.00594512 S-Adenosyl-L-methionine + 0.256013 L-Glutamate + 0.00594512 Mn2+ + 0.595803 Glycine + 0.00594512 Zn2+ + 0.500058 L-Alanine + 0.209101 GTP + 0.333546 L-Lysine + 0.234679 L-Aspartate + 0.00594512 Sulfate + 0.288275 L-Arginine + 0.129877 CTP + 0.256013 L-Glutamine + 0.209702 L-Serine + 0.00594512 Cu2+ + 0.149341 L-Methionine + 0.140267 UTP + 0.00594512 Ca2+ + 0.0551573 L-Tryptophan + 0.180562 L-Phenylalanine + 0.134251 L-Tyrosine + 0.0889802 L-Cysteine + 0.00594512 Cl- + 0.438657 L-Leucine + 0.0163367 dATP + 0.0926226 L-Histidine + 0.215426 L-Proline + 0.234679 L-Asparagine + 0.00594512 Co2+ + 0.411598 L-Valine + 0.246647 L-Threonine + 0.00594512 K+ + 0.00594512 Riboflavin + 0.00716056 dGTP + 0.00594512 Mg_Mg + 0.00594512 Spermidine + 0.282551 L-Isoleucine + 0.00716056 dCTP + 0.0163367 TTP + 0.0290879 Bactoprenyl diphosphate + 0.00594512 Fe2+ + 0.00594512 fe3 + 0.00594512 ACP + 0.00594512 2-Demethylmenaquinone 8 + 0.0290879 core oligosaccharide lipid A + 0.00594512 Menaquinone 8 + 0.020852 phosphatidylethanolamine dioctadecanoyl + 0.020852 Phosphatidylglycerol dioctadecanoyl + 0.0290879 Peptidoglycan polymer (n subunits) + 0.020852 Diisoheptadecanoylphosphatidylethanolamine + 0.020852 Dianteisoheptadecanoylphosphatidylethanolamine + 0.020852 Diisoheptadecanoylphosphatidylglycerol + 0.020852 Dianteisoheptadecanoylphosphatidylglycerol + Protein biosynthesis + DNA replication + RNA transcription => 40 ADP + 39.9941 Phosphate + 0.602388 PPi + 40 H+ + Biomass + 0.00594512 apo-ACP + 0.0290879 Peptidoglycan polymer (n-1 subunits)